Membrane Lipid Metabolism in an organism or community that the file does not name
Subsystem of 892 (emmaatlls/git_repository_emma), a genome-scale metabolic model of an organism or community that the file does not name. It holds 56 reactions and 29 genes.
The model file names no subsystems; reactions are grouped by the subsystem or pathway that their identifiers have in BiGG, VMH, KEGG or MetaCyc, so a group may be only a fragment of its pathway.

1. Acyl-CoA dehydrogenase (octadecanoyl-CoA) (ACOAD8f)
   FAD + Stearoyl-CoA (n-C18:0CoA) <=> FADH2 + Trans-Octadec-2-enoyl-CoA  (cytosol)
   Genes: OIDAAP_00068 or OIDAAP_02372 or OIDAAP_02490 or OIDAAP_02567 or OIDAAP_04547

2. 3-cis-2-trans-enoyl-CoA isomerase (CTECOAI8), EC 5.3.3.8
   Octadecenoyl-CoA (n-C18:1CoA) <=> Trans-Octadec-2-enoyl-CoA  (cytosol)
   Genes: OIDAAP_00067 or OIDAAP_04140 or OIDAAP_04198 or OIDAAP_05180

3. 3-hydroxyacyl-CoA dehydratase (3-hydroxyoctadecanoyl-CoA) (ECOAH8), EC 4.2.1.134, 4.2.1.17
   (S)-3-Hydroxyoctadecanoyl-CoA <=> H2O + Trans-Octadec-2-enoyl-CoA  (cytosol)
   Genes: OIDAAP_00067 or OIDAAP_03441 or OIDAAP_04140 or OIDAAP_04198 or OIDAAP_05180

4. 3-cis-2-trans-enoyl-CoA isomerase (CTECOAI6), EC 5.3.3.8
   Tetradecenoyl-CoA (n-C14:1CoA) <=> Trans-Tetradec-2-enoyl-CoA  (cytosol)
   Genes: OIDAAP_00067 or OIDAAP_04140 or OIDAAP_04198 or OIDAAP_05180

5. Acyl-CoA dehydrogenase (tetradecanoyl-CoA) (ACOAD6f), EC 1.3.3.6, 1.3.8.7, 1.3.8.8, 1.3.8.9, 1.3.99.-, 1.3.99.3
   FAD + Tetradecanoyl-CoA (n-C14:0CoA) <=> FADH2 + Trans-Tetradec-2-enoyl-CoA  (cytosol)
   Genes: OIDAAP_00068 or OIDAAP_01885 or OIDAAP_02289 or OIDAAP_02372 or OIDAAP_02567 or OIDAAP_04547

6. 3-hydroxyacyl-CoA dehydratase (3-hydroxytetradecanoyl-CoA) (ECOAH6), EC 4.2.1.17, 4.2.1.74
   (S)-3-Hydroxytetradecanoyl-CoA <=> H2O + Trans-Tetradec-2-enoyl-CoA  (cytosol)
   Genes: OIDAAP_00067 or OIDAAP_02647 or OIDAAP_03441 or OIDAAP_04140 or OIDAAP_04198 or OIDAAP_05180

7. 3-cis-2-trans-enoyl-CoA isomerase (CTECOAI7), EC 5.3.3.8
   Hexadecenoyl-CoA (n-C16:1CoA) <=> Trans-Hexadec-2-enoyl-CoA  (cytosol)
   Genes: OIDAAP_00067 or OIDAAP_04140 or OIDAAP_04198 or OIDAAP_05180

8. Acyl-CoA dehydrogenase (hexadecanoyl-CoA) (ACOAD7f), EC 1.3.3.6, 1.3.8.7, 1.3.8.8, 1.3.8.9, 1.3.99.-, 1.3.99.3
   FAD + Palmitoyl-CoA (n-C16:0CoA) <=> FADH2 + Trans-Hexadec-2-enoyl-CoA  (cytosol)
   Genes: OIDAAP_00068 or OIDAAP_02372 or OIDAAP_02490 or OIDAAP_02567 or OIDAAP_04547

9. 3-hydroxyacyl-CoA dehydratase (3-hydroxyhexadecanoyl-CoA) (ECOAH7), EC 4.2.1.17, 4.2.1.74
   (S)-3-Hydroxyhexadecanoyl-CoA <=> H2O + Trans-Hexadec-2-enoyl-CoA  (cytosol)
   Genes: OIDAAP_00067 or OIDAAP_02647 or OIDAAP_03441 or OIDAAP_04140 or OIDAAP_04198 or OIDAAP_05180

10. 3-ketoacyl-CoA thiolase (ACACT10)
   3-Oxododecanoyl-CoA + CoA => Acetyl-CoA + Decanoyl-CoA (n-C10:0CoA)  (cytosol)
   Genes: OIDAAP_04327

11. Acetyl-CoA C-acetyltransferase (ACACT1r), EC 2.3.1.9
   2 Acetyl-CoA <=> Acetoacetyl-CoA + CoA  (cytosol)
   Genes: OIDAAP_02489 or OIDAAP_04327 or OIDAAP_04483 or OIDAAP_04545 or OIDAAP_04590 or OIDAAP_05199

12. 3-hydroxyacyl-CoA dehydrogenase (acetoacetyl-CoA) (HACD1), EC 1.1.1.35
   Acetoacetyl-CoA + H+ + NADH <=> (S)-3-Hydroxybutanoyl-CoA + NAD+  (cytosol)
   Genes: OIDAAP_00401 or OIDAAP_03687 or OIDAAP_04039

13. 3-hydroxyacyl-CoA dehydratase (3-hydroxybutanoyl-CoA) (ECOAH1), EC 4.2.1.150, 4.2.1.17, 4.2.1.55
   (S)-3-Hydroxybutanoyl-CoA <=> Crotonoyl-CoA + H2O  (cytosol)
   Genes: OIDAAP_00067 or OIDAAP_03441 or OIDAAP_04140 or OIDAAP_04198 or OIDAAP_05180

14. Acyl-CoA dehydrogenase (butanoyl-CoA) (ACOAD1fr)
   Crotonoyl-CoA + FADH2 => Butanoyl-CoA + FAD  (cytosol)
   Genes: OIDAAP_02567

15. Acetyl-CoA C-acyltransferase (butanoyl-CoA) (r) (ACACT2r), EC 2.3.1.16, 2.3.1.9
   Acetyl-CoA + Butanoyl-CoA <=> 3-Oxohexanoyl-CoA + CoA  (cytosol)
   Genes: OIDAAP_02489 or OIDAAP_04327

16. 3-ketoacyl-CoA thiolase (ACACT11)
   3-Oxohexanoyl-CoA + CoA => Acetyl-CoA + Butanoyl-CoA  (cytosol)
   Genes: OIDAAP_04327

17. Acetyl-CoA C-acyltransferase (hexanoyl-CoA) (r) (ACACT3r), EC 2.3.1.9
   Acetyl-CoA + Hexanoyl-CoA (n-C6:0CoA) <=> 3-Oxooctanoyl-CoA + CoA  (cytosol)
   Genes: OIDAAP_02489 or OIDAAP_04327

18. 3-ketoacyl-CoA thiolase (ACACT8)
   3-Oxooctanoyl-CoA + CoA => Acetyl-CoA + Hexanoyl-CoA (n-C6:0CoA)  (cytosol)
   Genes: OIDAAP_04327

19. Acetyl-CoA C-acyltransferase (octanoyl-CoA) (r) (ACACT4r), EC 2.3.1.16, 2.3.1.9
   Acetyl-CoA + Octanoyl-CoA (n-C8:0CoA) <=> 3-Oxodecanoyl-CoA + CoA  (cytosol)
   Genes: OIDAAP_02489 or OIDAAP_04327

20. 3-ketoacyl-CoA thiolase (ACACT13)
   3-Oxodecanoyl-CoA + CoA => Acetyl-CoA + Octanoyl-CoA (n-C8:0CoA)  (cytosol)
   Genes: OIDAAP_04327

21. Acetyl-CoA C-acyltransferase (decanoyl-CoA) (r) (ACACT5r), EC 2.3.1.9
   Acetyl-CoA + Decanoyl-CoA (n-C10:0CoA) <=> 3-Oxododecanoyl-CoA + CoA  (cytosol)
   Genes: OIDAAP_02489

22. 3-hydroxyacyl-CoA dehydrogenase (3-oxododecanoyl-CoA) (HACD5), EC 1.1.1.211, 1.1.1.35
   3-Oxododecanoyl-CoA + H+ + NADH <=> (S)-3-Hydroxydodecanoyl-CoA + NAD+  (cytosol)
   Genes: OIDAAP_04039

23. 3-hydroxyacyl-CoA dehydratase (3-hydroxydodecanoyl-CoA) (ECOAH5), EC 4.2.1.17, 4.2.1.74
   (S)-3-Hydroxydodecanoyl-CoA <=> Trans-Dodec-2-enoyl-CoA + H2O  (cytosol)
   Genes: OIDAAP_00067 or OIDAAP_03441 or OIDAAP_04140 or OIDAAP_04198 or OIDAAP_05180

24. Acyl-CoA dehydrogenase (dodecanoyl-CoA) (ACOAD5f), EC 1.3.3.6, 1.3.8.7, 1.3.8.8, 1.3.99.-, 1.3.99.3
   Dodecanoyl-CoA (n-C12:0CoA) + FAD <=> Trans-Dodec-2-enoyl-CoA + FADH2  (cytosol)
   Genes: OIDAAP_00068 or OIDAAP_01885 or OIDAAP_02289 or OIDAAP_02372 or OIDAAP_02567 or OIDAAP_04547

25. 3-hydroxyacyl-CoA dehydrogenase (3-oxododecanoyl-CoA) (HACD5i), EC 1.1.1.211, 1.1.1.35
   (S)-3-Hydroxydodecanoyl-CoA + NAD+ => 3-Oxododecanoyl-CoA + H+ + NADH  (cytosol)
   Genes: OIDAAP_03687

26. Acetyl-CoA C-acyltransferase (dodecanoyl-CoA) (r) (ACACT6r), EC 2.3.1.16, 2.3.1.9
   Acetyl-CoA + Dodecanoyl-CoA (n-C12:0CoA) <=> 3-Oxotetradecanoyl-CoA + CoA  (cytosol)
   Genes: OIDAAP_02489

27. 3-ketoacyl-CoA thiolase (ACACT9)
   3-Oxotetradecanoyl-CoA + CoA => Acetyl-CoA + Dodecanoyl-CoA (n-C12:0CoA)  (cytosol)
   Genes: OIDAAP_04327

28. Acetyl-CoA C-acyltransferase (tetradecanoyl-CoA) (r) (ACACT7r), EC 2.3.1.155, 2.3.1.16, 2.3.1.9
   Acetyl-CoA + Tetradecanoyl-CoA (n-C14:0CoA) <=> 3-Oxohexadecanoyl-CoA + CoA  (cytosol)
   Genes: OIDAAP_02489 or OIDAAP_04327

29. 3-ketoacyl-CoA thiolase (ACACT12)
   3-Oxohexadecanoyl-CoA + CoA => Acetyl-CoA + Tetradecanoyl-CoA (n-C14:0CoA)  (cytosol)
   Genes: OIDAAP_04327

30. Acetyl-CoA acyltransferase (hexadecanoyl-CoA), (r) (ACACT8r)
   3-Oxooctadecanoyl-CoA + CoA <=> Acetyl-CoA + Palmitoyl-CoA (n-C16:0CoA)  (cytosol)
   Genes: OIDAAP_02489 or OIDAAP_04327

31. Acetyl-CoA carboxylase (ACCOAC), EC 6.4.1.2
   Acetyl-CoA + ATP + Bicarbonate => ADP + H+ + Malonyl CoA + Phosphate  (cytosol)
   Genes: OIDAAP_02569 or OIDAAP_03385 or OIDAAP_06162 or (OIDAAP_02569 and OIDAAP_03385) or (OIDAAP_02569 and OIDAAP_06162) or (OIDAAP_03385 and OIDAAP_06162) or (OIDAAP_04353 and OIDAAP_06162) or (OIDAAP_03385 and OIDAAP_04353 and OIDAAP_06162) or (OIDAAP_04353 and OIDAAP_06162 and OIDAAP_06163) or (OIDAAP_03385 and OIDAAP_04353 and OIDAAP_06162 and OIDAAP_06163)

32. Acetyl-CoA:oxalate CoA-transferase (ACOXT)
   Acetyl-CoA + Oxalate <=> Acetate + Oxalyl-CoA  (cytosol)
   Genes: OIDAAP_04540

33. Acetyl-CoA C-acyltransferase (3-oxovaleryl-CoA) (VCACT)
   Acetyl-CoA + Propanoyl-CoA <=> 3-Ocopentanoyl-CoA + CoA  (cytosol)
   Genes: OIDAAP_02489 or OIDAAP_04327

34. 3-hydroxyacyl-CoA dehydrogenase (3-hydroxyacyl-CoA dehydrogenase (3-oxovaleryl-CoA)) (HVCD)
   3-Ocopentanoyl-CoA + H+ + NADH <=> 3-Hydroxypentoyl-CoA + NAD+  (cytosol)
   Genes: OIDAAP_03687 or OIDAAP_04039

35. 3-hydroxyacyl-CoA dehydratase (3-hydroxypentanoyl-CoA) (VECOAH)
   3-Hydroxypentoyl-CoA <=> H2O + Pent-2-enoyl-CoA  (cytosol)
   Genes: OIDAAP_00067 or OIDAAP_03441 or OIDAAP_04140 or OIDAAP_04198 or OIDAAP_05180

36. 3-hydroxyacyl-CoA dehydrogenase (3-oxohexadecanoyl-CoA) (HACD7), EC 1.1.1.211, 1.1.1.35
   3-Oxohexadecanoyl-CoA + H+ + NADH <=> (S)-3-Hydroxyhexadecanoyl-CoA + NAD+  (cytosol)
   Genes: OIDAAP_04039

37. 3-hydroxyacyl-CoA dehydrogenase (3-oxohexadecanoyl-CoA) (HACD7i), EC 1.1.1.211, 1.1.1.35
   (S)-3-Hydroxyhexadecanoyl-CoA + NAD+ => 3-Oxohexadecanoyl-CoA + H+ + NADH  (cytosol)
   Genes: OIDAAP_03687

38. 3-hydroxyacyl-CoA dehydrogenase (3-oxotetradecanoyl-CoA) (HACD6), EC 1.1.1.211, 1.1.1.35
   3-Oxotetradecanoyl-CoA + H+ + NADH <=> (S)-3-Hydroxytetradecanoyl-CoA + NAD+  (cytosol)
   Genes: OIDAAP_04039

39. 3-hydroxyacyl-CoA dehydrogenase (3-oxotetradecanoyl-CoA) (HACD6i), EC 1.1.1.211, 1.1.1.35
   (S)-3-Hydroxytetradecanoyl-CoA + NAD+ => 3-Oxotetradecanoyl-CoA + H+ + NADH  (cytosol)
   Genes: OIDAAP_03687

40. Acyl-CoA dehydrogenase (octanoyl-CoA) (ACOAD3f), EC 1.3.3.6, 1.3.8.7, 1.3.8.8, 1.3.99.-, 1.3.99.3
   FAD + Octanoyl-CoA (n-C8:0CoA) <=> FADH2 + Trans-Oct-2-enoyl-CoA  (cytosol)
   Genes: OIDAAP_00068 or OIDAAP_02289 or OIDAAP_02372 or OIDAAP_02567 or OIDAAP_04547

41. 3-hydroxyacyl-CoA dehydratase (3-hydroxyoctanoyl-CoA) (ECOAH3), EC 4.2.1.17, 4.2.1.74
   (S)-3-Hydroxyoctanoyl-CoA <=> H2O + Trans-Oct-2-enoyl-CoA  (cytosol)
   Genes: OIDAAP_00067 or OIDAAP_02647 or OIDAAP_03441 or OIDAAP_04140 or OIDAAP_04198 or OIDAAP_05180

42. 3-hydroxyacyl-CoA dehydrogenase (3-oxodecanoyl-CoA) (HACD4), EC 1.1.1.211, 1.1.1.35
   3-Oxodecanoyl-CoA + H+ + NADH <=> (S)-3-Hydroxydecanoyl-CoA + NAD+  (cytosol)
   Genes: OIDAAP_04039

43. 3-hydroxyacyl-CoA dehydratase (3-hydroxydecanoyl-CoA) (ECOAH4), EC 4.2.1.17, 4.2.1.74
   (S)-3-Hydroxydecanoyl-CoA <=> Trans-Dec-2-enoyl-CoA + H2O  (cytosol)
   Genes: OIDAAP_00067 or OIDAAP_02647 or OIDAAP_03441 or OIDAAP_04140 or OIDAAP_04198 or OIDAAP_05180

44. Acyl-CoA dehydrogenase (decanoyl-CoA) (ACOAD4f), EC 1.3.99.3
   Decanoyl-CoA (n-C10:0CoA) + FAD <=> Trans-Dec-2-enoyl-CoA + FADH2  (cytosol)
   Genes: OIDAAP_00068 or OIDAAP_01885 or OIDAAP_02289 or OIDAAP_02372 or OIDAAP_02567 or OIDAAP_04547

45. 3-hydroxyacyl-CoA dehydrogenase (3-oxodecanoyl-CoA) (HACD4i), EC 1.1.1.211, 1.1.1.35
   (S)-3-Hydroxydecanoyl-CoA + NAD+ => 3-Oxodecanoyl-CoA + H+ + NADH  (cytosol)
   Genes: OIDAAP_03687

46. Acyl-CoA dehydrogenase (hexanoyl-CoA) (ACOAD2f), EC 1.3.99.3
   FAD + Hexanoyl-CoA (n-C6:0CoA) <=> FADH2 + Trans-Hex-2-enoyl-CoA  (cytosol)
   Genes: OIDAAP_00068 or OIDAAP_01869 or OIDAAP_02289 or OIDAAP_02372 or OIDAAP_02567 or OIDAAP_04547

47. 3-hydroxyacyl-CoA dehydratase (3-hydroxyhexanoyl-CoA) (ECOAH2), EC 4.2.1.17, 4.2.1.74
   (S)-3-Hydroxyhexanoyl-CoA <=> H2O + Trans-Hex-2-enoyl-CoA  (cytosol)
   Genes: OIDAAP_00067 or OIDAAP_02647 or OIDAAP_03441 or OIDAAP_04140 or OIDAAP_04198 or OIDAAP_05180

48. 3-hydroxyacyl-CoA dehydrogenase (3-oxooctanoyl-CoA) (HACD3), EC 1.1.1.211, 1.1.1.35
   3-Oxooctanoyl-CoA + H+ + NADH <=> (S)-3-Hydroxyoctanoyl-CoA + NAD+  (cytosol)
   Genes: OIDAAP_04039

49. 3-hydroxyacyl-CoA dehydrogenase (3-oxooctanoyl-CoA) (HACD3i), EC 1.1.1.211, 1.1.1.35
   (S)-3-Hydroxyoctanoyl-CoA + NAD+ => 3-Oxooctanoyl-CoA + H+ + NADH  (cytosol)
   Genes: OIDAAP_03687

50. Acyl-CoA dehydrogenase (butanoyl-CoA) (ACOAD1f), EC 1.3.3.6, 1.3.8.1, 1.3.8.7, 1.3.99.-, 1.3.99.3
   Butanoyl-CoA + FAD => Crotonoyl-CoA + FADH2  (cytosol)
   Genes: OIDAAP_00068 or OIDAAP_01869 or OIDAAP_02372 or OIDAAP_02567 or OIDAAP_04547

51. 3-hydroxyacyl-CoA dehydrogenase (3-oxohexanoyl-CoA) (HACD2), EC 1.1.1.211, 1.1.1.35
   3-Oxohexanoyl-CoA + H+ + NADH <=> (S)-3-Hydroxyhexanoyl-CoA + NAD+  (cytosol)
   Genes: OIDAAP_04039

52. 3-hydroxyacyl-CoA dehydrogenase (3-oxohexanoyl-CoA) (HACD2i), EC 1.1.1.211, 1.1.1.35
   (S)-3-Hydroxyhexanoyl-CoA + NAD+ => 3-Oxohexanoyl-CoA + H+ + NADH  (cytosol)
   Genes: OIDAAP_03687

53. 3-hydroxyacyl-CoA dehydrogenase (acetoacetyl-CoA) (HACD1i), EC 1.1.1.35
   (S)-3-Hydroxybutanoyl-CoA + NAD+ => Acetoacetyl-CoA + H+ + NADH  (cytosol)
   Genes: OIDAAP_03687

54. 3-ketoacyl-CoA thiolase (KAT1), EC 2.3.1.9
   Acetoacetyl-CoA + CoA => 2 Acetyl-CoA  (cytosol)
   Genes: OIDAAP_04327

55. 3-hydroxyacyl-CoA dehydrogenase (3-oxooctadecanoyl-CoA), peroxisomal (HACD8), EC 1.1.1.35
   3-Oxooctadecanoyl-CoA + H+ + NADH <=> (S)-3-Hydroxyoctadecanoyl-CoA + NAD+  (cytosol)
   Genes: OIDAAP_04039

56. 3-hydroxyacyl-CoA dehydrogenase (3-oxooctadecanoyl-CoA) (HACD8i), EC 1.1.1.35
   (S)-3-Hydroxyoctadecanoyl-CoA + NAD+ => 3-Oxooctadecanoyl-CoA + H+ + NADH  (cytosol)
   Genes: OIDAAP_03441